2702.451 (emmamglass/bacterialvaginosis_interactions): Drug metabolism - other enzymes
Organism: Gardnerella vaginalis
6 reactions and 5 genes.
The model file names no subsystems; reactions are grouped by the subsystem or pathway that their identifiers have in BiGG, VMH, KEGG or MetaCyc, so a group may be only a fragment of its pathway.
Identifiers like gva:HMPREF0424_1133 are KEGG genes, often of other species, which seem to stand in for this genome's matching genes.

reaction | equation | compartment | EC | gene rule | PMID
6-Methylthiopurine 5'-Monophosphate Ribonucleotide:Diphosphate Phospho-D-Ribosyltransferase | 6-Methylmercaptopurine + PRPP <-> 6-Methylthioinosine-5'-monophosphate + PPi + H+ | cytosol | 2.4.2.8 | gva:HMPREF0424_1133 | -
6-Thioinosine 5'-Monophosphate:Diphosphate Phospho-D-Ribosyltransferase | Mercaptopurine + PRPP <-> 6-Thioinosine 5'-monophosphate + PPi + H+ | cytosol | 2.4.2.8 | gva:HMPREF0424_1133 | -
6-thioinosine 5'-monophosphate:NAD+ oxidoreductase | H2O + NAD + 6-Thioinosine 5'-monophosphate <-> 6-Thioxanthine 5'-monophosphate + NADH + H+ | cytosol | 1.1.1.205 | gva:HMPREF0424_1082 or gva:HMPREF0424_0814 | -
6-Thioxanthine 5'-Monophosphate:L-Glutamine Amido-Ligase (Amp-Forming) | H2O + ATP + L-Glutamine + 6-Thioxanthine 5'-monophosphate <-> 6-Thioguanosine monophosphate + PPi + AMP + L-Glutamate + 3 H+ | cytosol | 6.3.5.2 | gva:HMPREF0424_0626 | -
6-Thioguanosine Monophosphate:Diphosphate Phospho-D-Ribosyltransferase | Thioguanine + PRPP <-> 6-Thioguanosine monophosphate + PPi + H+ | cytosol | 2.4.2.8 | gva:HMPREF0424_1133 | -
5-fluorouridine:phosphate alpha-D-ribosyltransferase | Ribose 1-phosphate + 5-FU -> 5-Fluorouridine + Phosphate | cytosol | 2.4.2.3 | psyt:DSAG12_03462 | -

Genes: gva:HMPREF0424_1133, gva:HMPREF0424_1082, gva:HMPREF0424_0814, psyt:DSAG12_03462, gva:HMPREF0424_0626